Lipopolysaccharide Biosynthesis / Recycling in Shewanella frigidimarina NCIMB 400
Subsystem of KBase model GCF_000014705.1, a genome-scale metabolic model of Shewanella frigidimarina NCIMB 400. It holds 10 reactions.
The model file names no subsystems; reactions are grouped by the subsystem or pathway that their identifiers have in BiGG, VMH, KEGG or MetaCyc, so a group may be only a fragment of its pathway.

1. LPS heptose kinase I (LPS core synthesis) (rxn08708_c0)
   ATP + heptosyl-heptosyl-kdo2-lipidA -> ADP + 4 H+ + phospho-heptosyl-heptosyl-kdo2-lipidA  (cytosol)

2. heptosyltransferase III (LPS core synthesis) (rxn08712_c0)
   ADP-L-glycero-D-manno-heptose + phospho-heptosyl-heptosyl-kdo2-lipidA -> ADP + heptosyl-phospho-heptosyl-heptosyl-kdo2-lipidA  (cytosol)

3. LPS heptose kinase II (LPS core synthesis) (rxn08709_c0)
   ATP + heptosyl-phospho-heptosyl-heptosyl-kdo2-lipidA -> ADP + H+ + phospho-heptosyl-phospho-heptosyl-heptosyl-kdo2-lipidA  (cytosol)

4. 3-deoxy-D-manno-octulosonic acid transferase III (LPS core biosynthesis) (rxn08954_c0)
   CMP-KDO + phospho-heptosyl-phospho-heptosyl-heptosyl-kdo2-lipidA -> CMP + H+ + kdo-phospho-heptosyl-phospho-heptosyl-heptosyl-kdo2-lipidA  (cytosol)

5. rhamnosyltransferase I (LPS core biosynthesis) (rxn09225_c0)
   4 H+ + dTDP-rhamnose + kdo-phospho-heptosyl-phospho-heptosyl-heptosyl-kdo2-lipidA -> dTDP + inner core oligosaccharide lipid A  (cytosol)

6. glucosyltransferase I (LPS core synthesis) (rxn08618_c0)
   UDP-glucose + inner core oligosaccharide lipid A -> UDP + 4 H+ + glucosyl-inner core oligosaccharide lipid A  (cytosol)

7. galactosyltransferase I (LPS core synthesis) (rxn08583_c0)
   UDP-glucose + glucosyl-inner core oligosaccharide lipid A -> UDP + galactosyl-glucosyl-inner core oligosaccharide lipid A  (cytosol)

8. glucosyltransferase II (LPS core synthesis) (rxn08619_c0)
   UDP-glucose + galactosyl-glucosyl-inner core oligosaccharide lipid A -> UDP + glucosyl-galactosyl-glucosyl-inner core oligosaccharide lipid A  (cytosol)

9. glucosyltransferase III (LPS core synthesis) (rxn08620_c0)
   UDP-glucose + glucosyl-galactosyl-glucosyl-inner core oligosaccharide lipid A -> UDP + glucosyl-glucosyl-galactosyl-glucosyl-inner core oligosaccharide lipid A  (cytosol)

10. heptosyltransferase IV (LPS core synthesis) (rxn08713_c0)
   ADP-L-glycero-D-manno-heptose + glucosyl-glucosyl-galactosyl-glucosyl-inner core oligosaccharide lipid A -> ADP + core oligosaccharide lipid A  (cytosol)